One subsystem of EMBL GEMs Bacillus flexus KLBMP 4941, a genome-scale metabolic model of Bacillus flexus KLBMP 4941: 17 reactions and 19 genes.
The model file names no subsystems; reactions are grouped by the subsystem or pathway that their identifiers have in BiGG, VMH, KEGG or MetaCyc, so a group may be only a fragment of its pathway.

- L-Aspartate + GTP + IMP -> N6-(1,2-Dicarboxyethyl)-AMP + GDP + 2 H+ + Phosphate in the cytosol. Adenylosuccinate synthase (EC 6.3.4.4), encoded by WP_025907891.1.
- N6-(1,2-Dicarboxyethyl)-AMP <-> AMP + Fumarate in the cytosol. Adenylsuccinate lyase (EC 4.3.2.2), encoded by purB [WP_025909077_1].
- (S)-2-[5-Amino-1-(5-phospho-D-ribosyl)imidazole-4-carboxamido]succinate <-> 5-Amino-1-(5-Phospho-D-ribosyl)imidazole-4-carboxamide + Fumarate in the cytosol. Adenylosuccinate lyase (EC 4.3.2.2), encoded by purB [WP_025909077_1].
- 10-Formyltetrahydrofolate + 5-Amino-1-(5-Phospho-D-ribosyl)imidazole-4-carboxamide <-> 5-Formamido-1-(5-phospho-D-ribosyl)imidazole-4-carboxamide + 5,6,7,8-Tetrahydrofolate in the cytosol. Phosphoribosylaminoimidazolecarboxamide formyltransferase (EC 2.1.2.3), encoded by WP_025909069.1.
- 10-Formyltetrahydrofolate + N1-(5-Phospho-D-ribosyl)glycinamide <-> N2-Formyl-N1-(5-phospho-D-ribosyl)glycinamide + H+ + 5,6,7,8-Tetrahydrofolate in the cytosol. Phosphoribosylglycinamide formyltransferase (EC 2.1.2.2), encoded by WP_025909070.1.
- L-Aspartate + Carbamoyl phosphate -> N-Carbamoyl-L-aspartate + H+ + Phosphate in the cytosol. Aspartate carbamoyltransferase (EC 2.1.3.2), encoded by WP_025909054.1.
- (S)-Dihydroorotate + H2O <-> N-Carbamoyl-L-aspartate + H+ in the cytosol. Dihydroorotase (EC 3.5.2.3), encoded by WP_078989345.1 or WP_078990324.1.
- ATP + L-Glutamine + H2O + UTP -> ADP + CTP + L-Glutamate + 2 H+ + Phosphate in the cytosol. CTP synthase (glutamine) (EC 6.3.4.2), encoded by WP_025908731.1.
- (S)-Dihydroorotate + O2 -> Hydrogen peroxide + Orotate in the cytosol. Dihydoorotic acid dehydrogenase  irreversible (EC 1.3.99.11), encoded by WP_078989346.1 and LZP85_RS13945 [WP_078989347_1].
- Orotidine 5'-phosphate + Diphosphate <-> Orotate + 5-Phospho-alpha-D-ribose 1-diphosphate in the cytosol. Orotate phosphoribosyltransferase (EC 2.4.2.10), encoded by pyrE [WP_025909047_1].
- L-Glutamine + H2O + 5-Phospho-alpha-D-ribose 1-diphosphate -> L-Glutamate + Diphosphate + 5-Phospho-beta-D-ribosylamine in the cytosol. Glutamine phosphoribosyldiphosphate amidotransferase (EC 2.4.2.14), encoded by purF [WP_078990463_1].
- ATP + Glycine + 5-Phospho-beta-D-ribosylamine <-> ADP + N1-(5-Phospho-D-ribosyl)glycinamide + H+ + Phosphate in the cytosol. Phosphoribosylglycinamide synthase (EC 6.3.4.13), encoded by purD [WP_025909068_1].
- H2O + IMP + NAD+ -> H+ + NADH + Xanthosine 5'-phosphate in the cytosol. IMP dehydrogenase (EC 1.1.1.205), encoded by WP_025908022.1 or LZP85_RS05555 [WP_061785707_1].
- ATP + L-Glutamine + H2O + Xanthosine 5'-phosphate -> AMP + L-Glutamate + GMP + 2 H+ + Diphosphate in the cytosol. GMP synthase (EC 6.3.5.2), encoded by guaA [WP_061786448_1].
- DATP + GMP <-> DADP + GDP in the cytosol. Guanylate kinase  GMPdATP (EC 2.7.4.8), encoded by gmk [WP_025909042_1].
- H+ + Orotidine 5'-phosphate -> CO2 + UMP in the cytosol. Orotidine-5'-phosphate decarboxylase (EC 4.1.1.23), encoded by WP_078989348.1.
- 5-amino-1-(5-phospho-D-ribosyl)imidazole-4-carboxylate + L-Aspartate + ATP -> (S)-2-[5-Amino-1-(5-phospho-D-ribosyl)imidazole-4-carboxamido]succinate + ADP + H+ + Phosphate in the cytosol. Phosphoribosylaminoimidazolesuccinocarboxamide synthase (EC 6.3.2.6), encoded by purC [WP_025909076_1].

Subsystem: Purine and Pyrimidine Biosynthesis